Amino sugar and nucleotide sugar metabolism in an organism or community that the file does not name
Subsystem of HMR_ecModel (SysBioChalmers/EnzymeConstrained_humanModels), a genome-scale metabolic model of an organism or community that the file does not name. It holds 13 reactions.
The model file names no subsystems; reactions are grouped by the subsystem or pathway that their identifiers have in BiGG, VMH, KEGG or MetaCyc, so a group may be only a fragment of its pathway.

1. HMR_3986
   2 chitin-component + H2O → chitobiose  (extracellular)

2. HMR_4533, EC 1.14.18.2
   CMP-neuNGc + H2O + NAD+ → CMP-N-acetylneuraminate + H+ + NADH + O2  (cytosol)

3. HMR_4534, EC 1.14.18.2
   CMP-neuNGc + H2O + NADP+ → CMP-N-acetylneuraminate + H+ + NADPH + O2  (cytosol)

4. HMR_7696
   dTTP + glucose-1-phosphate → dTDP-glucose + PPi  (cytosol)

5. HMR_8366
   ATP + N-acetylgalactosamine → ADP + N-acetylgalactosamine-1-phosphate  (cytosol)

6. HMR_8368
   N-acetylgalactosamine-1-phosphate + UTP → PPi + UDP-N-acetyl-D-galactosamine  (cytosol)

7. HMR_8367
   ITP + N-acetylgalactosamine → IDP + N-acetylgalactosamine-1-phosphate  (cytosol)

8. HMR_8372
   3-deoxy-D-glycero-D-galacto-2-nonulosonic acid-9-phosphate + H2O → 3-deoxy-D-glycero-D-galacto-2-nonulosonic acid + Pi  (cytosol)

9. HMR_8674
   4,6-dideoxy-4-oxo-dTDP-D-glucose → dTDP-4-dehydro-6-deoxy-L-mannose  (cytosol)

10. HMR_8675
   dTDP-4-dehydro-6-deoxy-L-mannose + H+ + NADPH → dTDP-6-deoxy-L-mannose + NADP+  (cytosol)

11. HMR_4531, EC 1.14.18.2
   H+ + N-acetylneuraminate + NADH + O2 → H2O + NAD+ + neungc  (cytosol)

12. HMR_8373
   N-acetyl-D-mannosamine + pyruvate → N-acetylneuraminate  (cytosol)

13. (reversible)
   N-acetylneuraminate → N-acetyl-D-mannosamine + pyruvate  (cytosol)